# Metabolic pathways - Acinetobacter haemolyticus (part 4 of 7)
KEGG pathway ahl01100
Organism: Acinetobacter haemolyticus (Prokaryotes > Bacteria > other Gammaproteobacteria > Acinetobacter)
The steps and any description are KEGG's general ones. This genome's genes are matched to them by orthology.

## Ubiquinone biosynthesis, prokaryotes, chorismate (+ polyprenyl-PP) => ubiquinol (module M00117, partly present)
4) 2-Polyprenylphenol <=> 2-Polyprenyl-6-hydroxyphenol. 2-Polyprenylphenol + NADPH + H+ + Oxygen <=> 2-Polyprenyl-6-hydroxyphenol + NADP+ + H2O (R08768, EC 1.14.13.240). Catalysed by 2-polyprenylphenol 6-hydroxylase: AHTJS_10795.
5) 2-Polyprenyl-6-hydroxyphenol <=> 2-Polyprenyl-6-methoxyphenol. 2-Polyprenyl-6-hydroxyphenol + S-Adenosyl-L-methionine <=> 2-Polyprenyl-6-methoxyphenol + S-Adenosyl-L-homocysteine (R08769, EC 2.1.1.222). Catalysed by 2-polyprenyl-6-hydroxyphenyl methylase / 3-demethylubiquinone-9 3-methyltransferase: AHTJS_16530.
6) 2-Polyprenyl-6-methoxyphenol <=> 2-Methoxy-6-all-trans-polyprenyl-1,4-benzoquinol. 2-Polyprenyl-6-methoxyphenol + Oxygen <=> 2-Methoxy-6-all-trans-polyprenyl-1,4-benzoquinol + H2O (R12658, EC 1.14.13.-). Catalysed by 2-octaprenyl-6-methoxyphenol hydroxylase: AHTJS_10800.
7) 2-Methoxy-6-all-trans-polyprenyl-1,4-benzoquinol <=> 5-Methoxy-2-methyl-3-(all-trans-polyprenyl)benzene-1,4-diol. S-Adenosyl-L-methionine + 2-Methoxy-6-all-trans-polyprenyl-1,4-benzoquinol <=> S-Adenosyl-L-homocysteine + 5-Methoxy-2-methyl-3-(all-trans-polyprenyl)benzene-1,4-diol (R09737, EC 2.1.1.201). Catalysed by demethylmenaquinone methyltransferase / 2-methoxy-6-polyprenyl-1,4-benzoquinol methylase: AHTJS_14715.
8) 5-Methoxy-2-methyl-3-(all-trans-polyprenyl)benzene-1,4-diol <=> 3-Demethylubiquinol. 5-Methoxy-2-methyl-3-(all-trans-polyprenyl)benzene-1,4-diol + Reduced acceptor + Oxygen <=> 3-Demethylubiquinol + Acceptor + H2O (R12067, EC 1.14.99.60). Catalysed by 3-demethoxyubiquinol 3-hydroxylase: AHTJS_09430.
9) 3-Demethylubiquinol <=> Ubiquinol. S-Adenosyl-L-methionine + 3-Demethylubiquinol <=> S-Adenosyl-L-homocysteine + Ubiquinol (R12657, EC 2.1.1.64). Catalysed by 2-polyprenyl-6-hydroxyphenyl methylase / 3-demethylubiquinone-9 3-methyltransferase: AHTJS_16530.

## Methionine biosynthesis, aspartate => homoserine => methionine (module M00017, partly present)
1) L-Aspartate <=> 4-Phospho-L-aspartate. Reaction R00480 (AHTJS_09915), as in step 1 of module M00016.
2) 4-Phospho-L-aspartate <=> L-Aspartate 4-semialdehyde. Reaction R02291 (AHTJS_14280), as in step 2 of module M00016.
3) L-Aspartate 4-semialdehyde <=> L-Homoserine. Reaction R01773 (AHTJS_15285), as in step 3 of module M00018. Alternatively: Reaction R01775 (AHTJS_15285), as in step 3 of module M00018.
4) L-Homoserine <=> O-Succinyl-L-homoserine. Reaction R01777. No gene is listed for this step.
5) O-Succinyl-L-homoserine <=> L-Cystathionine. Reaction R03260. No gene is listed for this step.
6) From the product of step 3: L-Homoserine <=> O-Phospho-L-homoserine. Reaction R01771 (AHTJS_03620, AHTJS_01055), as in step 4 of module M00018.
7) O-Phospho-L-homoserine <=> L-Cystathionine. Reaction R13363. No gene is listed for this step.
8) L-Cystathionine <=> L-Homocysteine. L-Cystathionine + H2O <=> L-Homocysteine + Ammonia + Pyruvate (R01286, EC 4.4.1.13). Catalysed by cysteine-S-conjugate beta-lyase: AHTJS_02045.
9) L-Homocysteine <=> L-Methionine. 5-Methyltetrahydrofolate + L-Homocysteine <=> Tetrahydrofolate + L-Methionine (R00946, EC 2.1.1.13). Catalysed by 5-methyltetrahydrofolate--homocysteine methyltransferase: AHTJS_04370. Alternatively: 5-Methyltetrahydropteroyltri-L-glutamate + L-Homocysteine <=> Tetrahydropteroyltri-L-glutamate + L-Methionine (R04405, EC 2.1.1.14). Catalysed by 5-methyltetrahydropteroyltriglutamate--homocysteine methyltransferase: AHTJS_16130.

## C5 isoprenoid biosynthesis, non-mevalonate pathway (module M00096, partly present)
1) D-Glyceraldehyde 3-phosphate + Pyruvate <=> 1-Deoxy-D-xylulose 5-phosphate. Pyruvate + D-Glyceraldehyde 3-phosphate <=> 1-Deoxy-D-xylulose 5-phosphate + CO2 (R05636, EC 2.2.1.7). Catalysed by 1-deoxy-D-xylulose-5-phosphate synthase: AHTJS_01920.
2) 1-Deoxy-D-xylulose 5-phosphate <=> 2-C-Methyl-D-erythritol 4-phosphate. 2-C-Methyl-D-erythritol 4-phosphate + NADP+ <=> 1-Deoxy-D-xylulose 5-phosphate + NADPH + H+ (R05688, EC 1.1.1.267). Catalysed by 1-deoxy-D-xylulose-5-phosphate reductoisomerase: AHTJS_07420.
3) 2-C-Methyl-D-erythritol 4-phosphate <=> 4-(Cytidine 5'-diphospho)-2-C-methyl-D-erythritol. 2-C-Methyl-D-erythritol 4-phosphate + CTP <=> 4-(Cytidine 5'-diphospho)-2-C-methyl-D-erythritol + Diphosphate (R05633, EC 2.7.7.60). Catalysed by 2-C-methyl-D-erythritol 4-phosphate cytidylyltransferase: AHTJS_08265.
4) 4-(Cytidine 5'-diphospho)-2-C-methyl-D-erythritol <=> 2-Phospho-4-(cytidine 5'-diphospho)-2-C-methyl-D-erythritol. 4-(Cytidine 5'-diphospho)-2-C-methyl-D-erythritol + ATP <=> 2-Phospho-4-(cytidine 5'-diphospho)-2-C-methyl-D-erythritol + ADP (R05634, EC 2.7.1.148). Catalysed by 4-diphosphocytidyl-2-C-methyl-D-erythritol kinase: AHTJS_12115.
5) 2-Phospho-4-(cytidine 5'-diphospho)-2-C-methyl-D-erythritol <=> 2-C-Methyl-D-erythritol 2,4-cyclodiphosphate. 2-Phospho-4-(cytidine 5'-diphospho)-2-C-methyl-D-erythritol <=> 2-C-Methyl-D-erythritol 2,4-cyclodiphosphate + CMP (R05637, EC 4.6.1.12). Catalysed by 2-C-methyl-D-erythritol 2,4-cyclodiphosphate synthase: AHTJS_07365.
6) 2-C-Methyl-D-erythritol 2,4-cyclodiphosphate <=> 1-Hydroxy-2-methyl-2-butenyl 4-diphosphate. 2-C-Methyl-D-erythritol 2,4-cyclodiphosphate + 2 Reduced ferredoxin <=> 1-Hydroxy-2-methyl-2-butenyl 4-diphosphate + H2O + 2 Oxidized ferredoxin (R08689, EC 1.17.7.1). Catalysed by (E)-4-hydroxy-3-methylbut-2-enyl-diphosphate synthase: AHTJS_02810. Alternatively: 1-Hydroxy-2-methyl-2-butenyl 4-diphosphate + H2O + Oxidized flavodoxin <=> 2-C-Methyl-D-erythritol 2,4-cyclodiphosphate + Reduced flavodoxin (R10859, EC 1.17.7.3). Catalysed by (E)-4-hydroxy-3-methylbut-2-enyl-diphosphate synthase: AHTJS_02810.
7) 1-Hydroxy-2-methyl-2-butenyl 4-diphosphate <=> Isopentenyl diphosphate. 1-Hydroxy-2-methyl-2-butenyl 4-diphosphate + 2 Reduced ferredoxin + 2 H+ <=> Isopentenyl diphosphate + 2 Oxidized ferredoxin + H2O (R05884, EC 1.17.7.4). Catalysed by 4-hydroxy-3-methylbut-2-en-1-yl diphosphate reductase: AHTJS_01590.
8) Isopentenyl diphosphate <=> Dimethylallyl diphosphate. Reaction R01123. No gene is listed for this step.

## Pentose phosphate pathway (Pentose phosphate cycle) (module M00004, partly present)
1) beta-D-Glucose 6-phosphate <=> D-Glucono-1,5-lactone 6-phosphate. Reaction R02736 or R10907. No gene is listed for this step.
2) D-Glucono-1,5-lactone 6-phosphate <=> 6-Phospho-D-gluconate. Reaction R02035. No gene is listed for this step.
3) 6-Phospho-D-gluconate <=> D-Ribulose 5-phosphate. Reaction R01528 or R10221. No gene is listed for this step.
4) D-Ribulose 5-phosphate <=> D-Xylulose 5-phosphate. Reaction R01529 (AHTJS_12815), as in step 4 of module M00007.
5) From the product of step 3: D-Ribulose 5-phosphate <=> D-Ribose 5-phosphate. Reaction R01056 (AHTJS_08380), as in step 5 of module M00007.
6) D-Ribose 5-phosphate + D-Xylulose 5-phosphate <=> Sedoheptulose 7-phosphate + D-Glyceraldehyde 3-phosphate. Reaction R01641 (AHTJS_06995), as in step 3 of module M00007.
7) Sedoheptulose 7-phosphate + D-Glyceraldehyde 3-phosphate <=> D-Erythrose 4-phosphate + D-Fructose 6-phosphate. Reaction R08575 (AHTJS_06625), as in step 2 of module M00007.
8) D-Erythrose 4-phosphate + D-Xylulose 5-phosphate <=> D-Fructose 6-phosphate + D-Glyceraldehyde 3-phosphate. Reaction R01067 (AHTJS_06995), as in step 1 of module M00007.
9) D-Fructose 6-phosphate <=> alpha-D-Glucose 6-phosphate. alpha-D-Glucose 6-phosphate <=> D-Fructose 6-phosphate (R13199, EC 5.3.1.9). Catalysed by glucose-6-phosphate isomerase: AHTJS_16360.
10) alpha-D-Glucose 6-phosphate <=> beta-D-Glucose 6-phosphate (R02739, EC 5.3.1.9). Catalysed by glucose-6-phosphate isomerase: AHTJS_16360.

## De novo pyrimidine biosynthesis, glutamine (+ PRPP) => UMP (module M00051, partly present)
1) L-Glutamine <=> Carbamoyl phosphate. 2 ATP + L-Glutamine + HCO3- + H2O <=> 2 ADP + Orthophosphate + L-Glutamate + Carbamoyl phosphate (R00575, EC 6.3.5.5). Catalysed by carbamoyl-phosphate synthase large subunit: AHTJS_04110; carbamoyl-phosphate synthase small subunit: AHTJS_04115.
2) Carbamoyl phosphate <=> N-Carbamoyl-L-aspartate. Carbamoyl phosphate + L-Aspartate <=> Orthophosphate + N-Carbamoyl-L-aspartate (R01397, EC 2.1.3.2). Catalysed by aspartate carbamoyltransferase catalytic subunit: AHTJS_06535.
3) N-Carbamoyl-L-aspartate <=> (S)-Dihydroorotate. (S)-Dihydroorotate + H2O <=> N-Carbamoyl-L-aspartate (R01993, EC 3.5.2.3). Catalysed by dihydroorotase: AHTJS_06130, AHTJS_06540, AHTJS_10620.
4) (S)-Dihydroorotate <=> Orotate. (S)-Dihydroorotate + Quinone <=> Orotate + Hydroquinone (R01868, EC 1.3.5.2). Catalysed by dihydroorotate dehydrogenase: AHTJS_06920.
5) Orotate + 5-Phospho-alpha-D-ribose 1-diphosphate <=> Orotidine 5'-phosphate. Orotidine 5'-phosphate + Diphosphate <=> Orotate + 5-Phospho-alpha-D-ribose 1-diphosphate (R01870, EC 2.4.2.10). Catalysed by orotate phosphoribosyltransferase: AHTJS_00655.
6) Orotidine 5'-phosphate <=> UMP. Orotidine 5'-phosphate <=> UMP + CO2 (R00965, EC 4.1.1.23). Catalysed by orotidine-5'-phosphate decarboxylase: AHTJS_08615.

## Leucine degradation, leucine => acetoacetate + acetyl-CoA (module M00036, partly present)
1) L-Leucine <=> 4-Methyl-2-oxopentanoate. L-Leucine + 2-Oxoglutarate <=> 4-Methyl-2-oxopentanoate + L-Glutamate (R01090, EC 2.6.1.42). Catalysed by branched-chain amino acid aminotransferase: AHTJS_02895.
2) 4-Methyl-2-oxopentanoate + Enzyme N6-(lipoyl)lysine => [Dihydrolipoyllysine-residue (2-methylpropanoyl)transferase] S-(3-methylbutanoyl)dihydrolipoyllysine. Reaction R07601 then R07602. No gene is listed for this step.
3) [Dihydrolipoyllysine-residue (2-methylpropanoyl)transferase] S-(3-methylbutanoyl)dihydrolipoyllysine <=> 3-Methylbutanoyl-CoA + Enzyme N6-(dihydrolipoyl)lysine. Reaction R04097. No gene is listed for this step.
4) Enzyme N6-(dihydrolipoyl)lysine <=> Enzyme N6-(lipoyl)lysine. Reaction R07618 (AHTJS_04040), as in step 6 of module M00009.
5) From the product of step 3: 3-Methylbutanoyl-CoA <=> 3-Methylcrotonyl-CoA. 3-Methylbutanoyl-CoA + FAD <=> 3-Methylcrotonyl-CoA + FADH2 (R04095, EC 1.3.8.4, 1.3.8.7). Catalysed by acyl-CoA dehydrogenase: AHTJS_02635, AHTJS_07470, AHTJS_16800; isovaleryl-CoA dehydrogenase: AHTJS_07960.
6) 3-Methylcrotonyl-CoA <=> 3-Methylglutaconyl-CoA. ATP + 3-Methylcrotonyl-CoA + HCO3- <=> ADP + Orthophosphate + 3-Methylglutaconyl-CoA (R04138, EC 6.4.1.4). Catalysed by 3-methylcrotonyl-CoA carboxylase alpha subunit: AHTJS_07975; 3-methylcrotonyl-CoA carboxylase beta subunit: AHTJS_07965.
7) 3-Methylglutaconyl-CoA <=> (S)-3-Hydroxy-3-methylglutaryl-CoA. (S)-3-Hydroxy-3-methylglutaryl-CoA <=> 3-Methylglutaconyl-CoA + H2O (R02085, EC 4.2.1.18). Catalysed by methylglutaconyl-CoA hydratase: AHTJS_07970.
8) (S)-3-Hydroxy-3-methylglutaryl-CoA <=> Acetoacetate. (S)-3-Hydroxy-3-methylglutaryl-CoA <=> Acetyl-CoA + Acetoacetate (R01360, EC 4.1.3.4). Catalysed by hydroxymethylglutaryl-CoA lyase: AHTJS_07980.

## NAD biosynthesis, aspartate => quinolinate => NAD (module M00115, partly present)
1) L-Aspartate <=> Iminoaspartate. L-Aspartate + Oxygen <=> Iminoaspartate + Hydrogen peroxide (R00481, EC 1.4.3.16). Catalysed by L-aspartate oxidase: AHTJS_04870. Alternatively: L-Aspartate + NAD+ <=> Iminoaspartate + NADH + H+ (R07410, EC 1.4.1.21). Catalysed by aspartate dehydrogenase: AHTJS_05510. Alternatively: L-Aspartate + NADP+ <=> Iminoaspartate + NADPH + H+ (R07407, EC 1.4.1.21). Catalysed by aspartate dehydrogenase: AHTJS_05510.
2) Iminoaspartate <=> Quinolinate. Quinolinate + 2 H2O + Orthophosphate <=> Iminoaspartate + Glycerone phosphate (R04292, EC 2.5.1.72). Catalysed by quinolinate synthase: AHTJS_12770.
3) Quinolinate <=> Nicotinate D-ribonucleotide. Nicotinate D-ribonucleotide + Diphosphate + CO2 <=> Quinolinate + 5-Phospho-alpha-D-ribose 1-diphosphate (R03348, EC 2.4.2.19). Catalysed by nicotinate-nucleotide pyrophosphorylase (carboxylating): AHTJS_16490.
4) Nicotinate D-ribonucleotide <=> Deamino-NAD+. Reaction R03005. No gene is listed for this step.
5) Deamino-NAD+ <=> NAD+. ATP + Deamino-NAD+ + L-Glutamine + H2O <=> AMP + Diphosphate + NAD+ + L-Glutamate (R00257, EC 6.3.5.1). Catalysed by NAD+ synthase (glutamine-hydrolysing): AHTJS_12020.

## Cobalamin biosynthesis, cobyrinate a,c-diamide => cobalamin (module M00122, partly present)
1) Cob(II)yrinate a,c diamide <=> Adenosyl cobyrinate a,c diamide. 2 ATP + 2 Cob(II)yrinate a,c diamide + [Reduced NADPH---hemoprotein reductase] <=> 2 Triphosphate + 2 Adenosyl cobyrinate a,c diamide + [Oxidized NADPH---hemoprotein reductase] (R12184, EC 2.5.1.17). Catalysed by cob(I)alamin adenosyltransferase: AHTJS_03065.
2) Adenosyl cobyrinate a,c diamide <=> Adenosyl cobyrinate hexaamide. Reaction R05225. No gene is listed for this step.
3) Adenosyl cobyrinate hexaamide <=> Adenosyl cobinamide. Reaction R07302. No gene is listed for this step.
4) Adenosyl cobinamide <=> Adenosyl cobinamide phosphate. Adenosyl cobinamide + ATP <=> Adenosyl cobinamide phosphate + ADP (R05221, EC 2.7.1.156). Catalysed by adenosylcobinamide kinase / adenosylcobinamide-phosphate guanylyltransferase: AHTJS_07545. Alternatively: Adenosyl cobinamide + GTP <=> Adenosyl cobinamide phosphate + GDP (R06558, EC 2.7.1.156). Catalysed by adenosylcobinamide kinase / adenosylcobinamide-phosphate guanylyltransferase: AHTJS_07545.
5) Adenosyl cobinamide phosphate <=> Adenosine-GDP-cobinamide. Adenosyl cobinamide phosphate + GTP <=> Adenosine-GDP-cobinamide + Diphosphate (R05222, EC 2.7.7.62). Catalysed by adenosylcobinamide kinase / adenosylcobinamide-phosphate guanylyltransferase: AHTJS_07545.
6) New starting compound: Dimethylbenzimidazole <=> N1-(5-Phospho-alpha-D-ribosyl)-5,6-dimethylbenzimidazole. Reaction R04148. No gene is listed for this step.
7) N1-(5-Phospho-alpha-D-ribosyl)-5,6-dimethylbenzimidazole <=> alpha-Ribazole. N1-(5-Phospho-alpha-D-ribosyl)-5,6-dimethylbenzimidazole + H2O <=> alpha-Ribazole + Orthophosphate (R04594, EC 3.1.3.73). Catalysed by alpha-ribazole phosphatase: AHTJS_07555.
8) Adenosine-GDP-cobinamide + alpha-Ribazole <=> Cobamide coenzyme. Cobamide coenzyme + GMP <=> Adenosine-GDP-cobinamide + alpha-Ribazole (R05223, EC 2.7.8.26). Catalysed by adenosylcobinamide-GDP ribazoletransferase: AHTJS_07565.

## Pyridoxal phosphate biosynthesis, erythrose-4P => pyridoxal-P (module M00124, partly present)
1) D-Erythrose 4-phosphate <=> 4-Phospho-D-erythronate. Reaction R01825. No gene is listed for this step.
2) 4-Phospho-D-erythronate <=> 2-Oxo-3-hydroxy-4-phosphobutanoate. 4-Phospho-D-erythronate + NAD+ <=> 2-Oxo-3-hydroxy-4-phosphobutanoate + NADH + H+ (R04210, EC 1.1.1.290). Catalysed by erythronate-4-phosphate dehydrogenase: AHTJS_11310.
3) 2-Oxo-3-hydroxy-4-phosphobutanoate <=> O-Phospho-4-hydroxy-L-threonine. O-Phospho-4-hydroxy-L-threonine + 2-Oxoglutarate <=> 2-Oxo-3-hydroxy-4-phosphobutanoate + L-Glutamate (R05085, EC 2.6.1.52). Catalysed by phosphoserine aminotransferase: AHTJS_04515.
4) O-Phospho-4-hydroxy-L-threonine <=> 2-Amino-3-oxo-4-phosphonooxybutyrate. O-Phospho-4-hydroxy-L-threonine + NAD+ <=> 2-Amino-3-oxo-4-phosphonooxybutyrate + NADH + H+ (R05681, EC 1.1.1.262). Catalysed by 4-hydroxythreonine-4-phosphate dehydrogenase: AHTJS_02760.
5) 2-Amino-3-oxo-4-phosphonooxybutyrate <=> 3-Amino-2-oxopropyl phosphate. 2-Amino-3-oxo-4-phosphonooxybutyrate <=> 3-Amino-2-oxopropyl phosphate + CO2 (R07406, EC 1.1.1.262). Catalysed by 4-hydroxythreonine-4-phosphate dehydrogenase: AHTJS_02760.
6) 3-Amino-2-oxopropyl phosphate <=> Pyridoxine phosphate. 3-Amino-2-oxopropyl phosphate + 1-Deoxy-D-xylulose 5-phosphate <=> Pyridoxine phosphate + Orthophosphate + 2 H2O (R05838, EC 2.6.99.2). Catalysed by pyridoxine 5-phosphate synthase: AHTJS_04920.
7) Pyridoxine phosphate <=> Pyridoxal phosphate. Pyridoxine phosphate + Oxygen <=> Hydrogen peroxide + Pyridoxal phosphate (R00278, EC 1.4.3.5). Catalysed by pyridoxamine 5'-phosphate oxidase: AHTJS_00800.

## Purine degradation, xanthine => urea (module M00546, partly present)
1) Xanthine <=> Urate. Reaction R02103 or R02107. No gene is listed for this step.
2) Urate <=> 5-Hydroxyisourate. Urate + NADH + H+ + Oxygen <=> 5-Hydroxyisourate + NAD+ + H2O (R09514, EC 1.14.13.113). Catalysed by FAD-dependent urate hydroxylase: AHTJS_06265.
3) 5-Hydroxyisourate <=> 5-Hydroxy-2-oxo-4-ureido-2,5-dihydro-1H-imidazole-5-carboxylate. 5-Hydroxyisourate + H2O <=> 5-Hydroxy-2-oxo-4-ureido-2,5-dihydro-1H-imidazole-5-carboxylate (R06601, EC 3.5.2.17). Catalysed by 5-hydroxyisourate hydrolase: AHTJS_06240, AHTJS_11145.
4) 5-Hydroxy-2-oxo-4-ureido-2,5-dihydro-1H-imidazole-5-carboxylate <=> (S)-Allantoin. 5-Hydroxy-2-oxo-4-ureido-2,5-dihydro-1H-imidazole-5-carboxylate <=> (S)-Allantoin + CO2 (R06604, EC 4.1.1.97). Catalysed by 2-oxo-4-hydroxy-4-carboxy-5-ureidoimidazoline decarboxylase: AHTJS_06235.
5) (S)-Allantoin <=> Allantoate. (S)-Allantoin + H2O <=> Allantoate (R02425, EC 3.5.2.5). Catalysed by allantoinase: AHTJS_06295.
6) Allantoate <=> Urea. Allantoate + H2O <=> (S)-Ureidoglycolate + Urea (R02422, EC 3.5.3.4). Catalysed by allantoicase: AHTJS_06275.

## Thiamine biosynthesis, prokaryotes, AIR (+ DXP/glycine) => TMP/TPP (module M00895, partly present)
1) Sulfur-carrier protein <=> Adenylyl-[sulfur-carrier protein]. Reaction R07459. No gene is listed for this step.
2) Adenylyl-[sulfur-carrier protein] <=> Thiocarboxy-[sulfur-carrier protein]. Reaction R07461. No gene is listed for this step.
3) New starting compound: Glycine <=> Iminoglycine. Glycine + Oxygen <=> Iminoglycine + Hydrogen peroxide (R07463, EC 1.4.3.19). Catalysed by glycine oxidase: AHTJS_11795.
4) 1-Deoxy-D-xylulose 5-phosphate + Iminoglycine + Thiocarboxy-[sulfur-carrier protein] <=> 2-[(2R,5Z)-2-Carboxy-4-methylthiazol-5(2H)-ylidene]ethyl phosphate. 1-Deoxy-D-xylulose 5-phosphate + Iminoglycine + Thiocarboxy-[sulfur-carrier protein] <=> 2-[(2R,5Z)-2-Carboxy-4-methylthiazol-5(2H)-ylidene]ethyl phosphate + Sulfur-carrier protein + 2 H2O (R10247, EC 2.8.1.10). Catalysed by thiazole synthase: AHTJS_08805.
5) 2-[(2R,5Z)-2-Carboxy-4-methylthiazol-5(2H)-ylidene]ethyl phosphate <=> 2-(2-Carboxy-4-methylthiazol-5-yl)ethyl phosphate. Reaction R09977. No gene is listed for this step.
6) New starting compound: Aminoimidazole ribotide <=> 4-Amino-2-methyl-5-(phosphooxymethyl)pyrimidine. Aminoimidazole ribotide + S-Adenosyl-L-methionine <=> 4-Amino-2-methyl-5-(phosphooxymethyl)pyrimidine + 5'-Deoxyadenosine + L-Methionine + Formate + CO (R03472, EC 4.1.99.17). Catalysed by phosphomethylpyrimidine synthase: AHTJS_15225.
7) 4-Amino-2-methyl-5-(phosphooxymethyl)pyrimidine <=> 4-Amino-5-hydroxymethyl-2-methylpyrimidine diphosphate. Reaction R04509. No gene is listed for this step.
8) 4-Amino-5-hydroxymethyl-2-methylpyrimidine diphosphate + 2-(2-Carboxy-4-methylthiazol-5-yl)ethyl phosphate <=> Thiamin monophosphate. 4-Amino-5-hydroxymethyl-2-methylpyrimidine diphosphate + 2-(2-Carboxy-4-methylthiazol-5-yl)ethyl phosphate <=> Thiamin monophosphate + Diphosphate + CO2 (R10712, EC 2.5.1.3). Catalysed by thiamine-phosphate pyrophosphorylase: AHTJS_11070.
9) Thiamin monophosphate <=> Thiamin diphosphate. ATP + Thiamin monophosphate <=> ADP + Thiamin diphosphate (R00617, EC 2.7.4.16). Catalysed by thiamine-monophosphate kinase: AHTJS_00400.

## Ornithine biosynthesis, glutamate => ornithine (module M00028, partly present)
1) L-Glutamate <=> N-Acetyl-L-glutamate. Acetyl-CoA + L-Glutamate <=> CoA + N-Acetyl-L-glutamate (R00259, EC 2.3.1.1). Catalysed by glutamate N-acetyltransferase / amino-acid N-acetyltransferase: AHTJS_12775; amino-acid N-acetyltransferase: AHTJS_16550.
2) N-Acetyl-L-glutamate <=> N-Acetyl-L-glutamate 5-phosphate. ATP + N-Acetyl-L-glutamate <=> ADP + N-Acetyl-L-glutamate 5-phosphate (R02649, EC 2.7.2.8). Catalysed by acetylglutamate kinase: AHTJS_11885.
3) N-Acetyl-L-glutamate 5-phosphate <=> N-Acetyl-L-glutamate 5-semialdehyde. Reaction R03443. No gene is listed for this step.
4) N-Acetyl-L-glutamate 5-semialdehyde <=> N-Acetylornithine. N-Acetylornithine + 2-Oxoglutarate <=> N-Acetyl-L-glutamate 5-semialdehyde + L-Glutamate (R02283, EC 2.6.1.11). Catalysed by acetylornithine/N-succinyldiaminopimelate aminotransferase: AHTJS_08500.
5) N-Acetylornithine <=> L-Ornithine. N-Acetylornithine + L-Glutamate <=> L-Ornithine + N-Acetyl-L-glutamate (R02282, EC 2.3.1.35). Catalysed by glutamate N-acetyltransferase / amino-acid N-acetyltransferase: AHTJS_12775.

## Tyrosine degradation, tyrosine => homogentisate (module M00044, partly present)
1) L-Tyrosine <=> 3-(4-Hydroxyphenyl)pyruvate. L-Tyrosine + 2-Oxoglutarate <=> 3-(4-Hydroxyphenyl)pyruvate + L-Glutamate (R00734, EC 2.6.1.1, 2.6.1.57, 2.6.1.9). Catalysed by aspartate aminotransferase: AHTJS_04945; histidinol-phosphate aminotransferase: AHTJS_12900; aromatic-amino-acid transaminase: AHTJS_12645, AHTJS_16340.
2) 3-(4-Hydroxyphenyl)pyruvate <=> Homogentisate. 3-(4-Hydroxyphenyl)pyruvate + Oxygen <=> Homogentisate + CO2 (R02521, EC 1.13.11.27). Catalysed by 4-hydroxyphenylpyruvate dioxygenase: AHTJS_12675.
3) Homogentisate <=> 4-Maleylacetoacetate. Reaction R02519. No gene is listed for this step.
4) 4-Maleylacetoacetate <=> 4-Fumarylacetoacetate (R03181, EC 5.2.1.2). Catalysed by maleylacetoacetate isomerase: AHTJS_12660.
5) 4-Fumarylacetoacetate <=> Acetoacetate + Fumarate. Acetoacetate + Fumarate <=> 4-Fumarylacetoacetate + H2O (R01364, EC 3.7.1.2). Catalysed by fumarylacetoacetase: AHTJS_12655.

## Adenine ribonucleotide degradation, AMP => Urate (module M00958, partly present)
1) AMP <=> IMP. Reaction R00181. No gene is listed for this step.
2) IMP <=> Inosine. IMP + H2O <=> Inosine + Orthophosphate (R01126, EC 3.1.3.5, 3.1.3.-). Catalysed by 5'-nucleotidase: AHTJS_03085; 5'/3'-nucleotidase: AHTJS_05580; GMP/IMP 5'-nucleotidase: AHTJS_06745.
3) From the substrate of step 1: AMP <=> Adenosine. AMP + H2O <=> Adenosine + Orthophosphate (R00183, EC 3.1.3.5). Catalysed by 5'-nucleotidase: AHTJS_03085; 5'/3'-nucleotidase: AHTJS_05580.
4) Adenosine <=> Inosine. Adenosine + H2O <=> Inosine + Ammonia (R01560, EC 3.5.4.4). Catalysed by purine-nucleoside/S-methyl-5'-thioadenosine phosphorylase / adenosine deaminase: AHTJS_12075.
5) Inosine <=> Hypoxanthine. Inosine + Orthophosphate <=> Hypoxanthine + alpha-D-Ribose 1-phosphate (R01863, EC 2.4.2.1). Catalysed by purine-nucleoside/S-methyl-5'-thioadenosine phosphorylase / adenosine deaminase: AHTJS_12075; purine/pyrimidine-nucleoside phosphorylase: AHTJS_14885.
6) Hypoxanthine <=> Xanthine. Reaction R01768 or R01769. No gene is listed for this step.
7) Xanthine <=> Urate. Reaction R02103 or R02107. No gene is listed for this step.

## GABA (gamma-Aminobutyrate) shunt (module M00027, partly present)
1) L-Glutamate <=> 4-Aminobutanoate. Reaction R00261. No gene is listed for this step.
2) 4-Aminobutanoate <=> Succinate semialdehyde. 4-Aminobutanoate + 2-Oxoglutarate <=> Succinate semialdehyde + L-Glutamate (R01648, EC 2.6.1.19). Catalysed by 4-aminobutyrate aminotransferase: AHTJS_00940.
3) Succinate semialdehyde <=> Succinate. Succinate semialdehyde + NAD+ + H2O <=> Succinate + NADH + H+ (R00713, EC 1.2.1.16). Catalysed by succinate-semialdehyde dehydrogenase / glutarate-semialdehyde dehydrogenase: gabD (AHTJS_00945). Alternatively: Succinate semialdehyde + NADP+ + H2O <=> Succinate + NADPH + H+ (R00714, EC 1.2.1.16, 1.2.1.79). Catalysed by succinate-semialdehyde dehydrogenase / glutarate-semialdehyde dehydrogenase: gabD.

## Methionine degradation (module M00035, partly present)
1) L-Methionine <=> S-Adenosyl-L-methionine. Orthophosphate + Diphosphate + S-Adenosyl-L-methionine <=> ATP + L-Methionine + H2O (R00177, EC 2.5.1.6). Catalysed by S-adenosylmethionine synthetase: AHTJS_06990.
2) S-Adenosyl-L-methionine <=> S-Adenosyl-L-homocysteine. S-Adenosyl-L-methionine + DNA cytosine <=> S-Adenosyl-L-homocysteine + 5-Methylcytosine in DNA (R04858, EC 2.1.1.37). Catalysed by DNA (cytosine-5)-methyltransferase 1: AHTJS_16150.
3) S-Adenosyl-L-homocysteine <=> L-Homocysteine. S-Adenosyl-L-homocysteine + H2O <=> Adenosine + L-Homocysteine (R00192, EC 3.13.2.1). Catalysed by adenosylhomocysteinase: AHTJS_10085.
4) L-Serine + L-Homocysteine <=> L-Cystathionine. Reaction R01290. No gene is listed for this step.

## C1-unit interconversion, prokaryotes (module M00140, partly present)
1) Tetrahydrofolate <=> 5,10-Methylenetetrahydrofolate. 5,10-Methylenetetrahydrofolate + Glycine + H2O <=> Tetrahydrofolate + L-Serine (R00945, EC 2.1.2.1). Catalysed by glycine hydroxymethyltransferase: glyA (AHTJS_09510).
2) 5,10-Methylenetetrahydrofolate <=> 5,10-Methenyltetrahydrofolate. 5,10-Methylenetetrahydrofolate + NADP+ <=> 5,10-Methenyltetrahydrofolate + NADPH (R01220, EC 1.5.1.5). Catalysed by methylenetetrahydrofolate dehydrogenase (NADP+) / methenyltetrahydrofolate cyclohydrolase: AHTJS_11545.
3) 5,10-Methenyltetrahydrofolate <=> 10-Formyltetrahydrofolate. 5,10-Methenyltetrahydrofolate + H2O <=> 10-Formyltetrahydrofolate + H+ (R01655, EC 3.5.4.9). Catalysed by methylenetetrahydrofolate dehydrogenase (NADP+) / methenyltetrahydrofolate cyclohydrolase: AHTJS_11545.
4) 10-Formyltetrahydrofolate <=> Tetrahydrofolate. Reaction R00943. No gene is listed for this step.

## Histidine degradation, histidine => N-formiminoglutamate => glutamate (module M00045, partly present)
1) L-Histidine <=> Urocanate. L-Histidine <=> Urocanate + Ammonia (R01168, EC 4.3.1.3). Catalysed by histidine ammonia-lyase: AHTJS_06325.
2) Urocanate <=> 4-Imidazolone-5-propanoate. Reaction R02914. No gene is listed for this step.
3) 4-Imidazolone-5-propanoate <=> N-Formimino-L-glutamate. 4-Imidazolone-5-propanoate + H2O <=> N-Formimino-L-glutamate (R02288, EC 3.5.2.7). Catalysed by imidazolonepropionase: AHTJS_06330.
4) N-Formimino-L-glutamate <=> N-Formyl-L-glutamate. Reaction R02286. No gene is listed for this step.
5) N-Formyl-L-glutamate <=> L-Glutamate. Reaction R00525. No gene is listed for this step.
  Alternative to steps 4-5: N-Formimino-L-glutamate <=> L-Glutamate. N-Formimino-L-glutamate + H2O <=> L-Glutamate + Formamide (R02285, EC 3.5.3.8). Catalysed by formiminoglutamase: AHTJS_06335.

## Assimilatory sulfate reduction, sulfate => H2S (module M00176, partly present)
1) Sulfate <=> Adenylyl sulfate. ATP + Sulfate <=> Diphosphate + Adenylyl sulfate (R00529, EC 2.7.7.4). Catalysed by sulfate adenylyltransferase subunit 1: AHTJS_05100; sulfate adenylyltransferase subunit 2: AHTJS_05095.
2) Adenylyl sulfate <=> 3'-Phosphoadenylyl sulfate. Reaction R00509. No gene is listed for this step.
3) 3'-Phosphoadenylyl sulfate <=> Sulfite. Thioredoxin + 3'-Phosphoadenylyl sulfate <=> Thioredoxin disulfide + Sulfite + Adenosine 3',5'-bisphosphate (R02021, EC 1.8.4.8). Catalysed by phosphoadenosine phosphosulfate reductase: AHTJS_03615.
4) Sulfite <=> Hydrogen sulfide. Hydrogen sulfide + 3 NADP+ + 3 H2O <=> Sulfite + 3 NADPH + 3 H+ (R00858, EC 1.8.1.2). Catalysed by sulfite reductase (NADPH) flavoprotein alpha-component: AHTJS_03475; sulfite reductase (NADPH) hemoprotein beta-component: AHTJS_03250.

## Isoleucine biosynthesis, pyruvate => 2-oxobutanoate (module M00535, partly present)
1) Pyruvate <=> (R)-2-Methylmalate. Reaction R07399. No gene is listed for this step.
2) (R)-2-Methylmalate <=> 2-Methylmaleate. (R)-2-Methylmalate <=> 2-Methylmaleate + H2O (R03896, EC 4.2.1.35). Catalysed by 3-isopropylmalate/(R)-2-methylmalate dehydratase large subunit: AHTJS_14335; 3-isopropylmalate/(R)-2-methylmalate dehydratase small subunit: AHTJS_14330.
3) 2-Methylmaleate <=> D-erythro-3-Methylmalate. 2-Methylmaleate + H2O <=> D-erythro-3-Methylmalate (R03898, EC 4.2.1.35). Catalysed by 3-isopropylmalate/(R)-2-methylmalate dehydratase large subunit: AHTJS_14335; 3-isopropylmalate/(R)-2-methylmalate dehydratase small subunit: AHTJS_14330.
4) D-erythro-3-Methylmalate <=> 2-Oxobutanoate. 2-Oxobutanoate + CO2 + NADH + H+ <=> D-erythro-3-Methylmalate + NAD+ (R00994, EC 1.1.1.85). Catalysed by 3-isopropylmalate dehydrogenase: AHTJS_14320.

## Assimilatory nitrate reduction, nitrate => ammonia (module M00531, partly present)
1) Nitrate <=> Nitrite. Nitrite + Acceptor + H2O <=> Nitrate + Reduced acceptor (R00798, EC 1.7.99.-). Catalysed by assimilatory nitrate reductase catalytic subunit: AHTJS_07240.
2) Nitrite <=> Ammonia. Ammonia + 3 NAD+ + 2 H2O <=> Nitrite + 3 NADH + 3 H+ (R00787, EC 1.7.1.15, 1.7.1.4). Catalysed by nitrite reductase (NADH) large subunit: AHTJS_07230; nitrite reductase [NAD(P)H] large subunit: AHTJS_07235. Alternatively: Ammonia + 3 NADP+ + 2 H2O <=> Nitrite + 3 NADPH + 3 H+ (R00789, EC 1.7.1.4). Catalysed by nitrite reductase [NAD(P)H] large subunit: AHTJS_07235.

## Fatty acid biosynthesis, initiation (module M00082, partly present)
1) Acetyl-CoA <=> Malonyl-CoA. ATP + Acetyl-CoA + HCO3- <=> ADP + Orthophosphate + Malonyl-CoA (R00742, EC 6.4.1.2). Catalysed by acetyl-CoA carboxylase, biotin carboxylase subunit: AHTJS_07200; acetyl-CoA carboxylase carboxyl transferase subunit alpha: AHTJS_13045; acetyl-CoA carboxylase carboxyl transferase subunit beta: AHTJS_03115; acetyl-CoA carboxylase biotin carboxyl carrier protein: AHTJS_07205; acetyl-CoA/propionyl-CoA/long-chain acyl-CoA carboxylase, biotin carboxylase, biotin carboxyl carrier protein: AHTJS_06490.
